Valine, leucine and isoleucine biosynthesis in [Ruminococcus] lactaris
Subsystem of 46228.9 (emmamglass/ProbioticsAndWomensHealth), a genome-scale metabolic model of [Ruminococcus] lactaris. It holds 17 reactions and 13 genes.
The model file names no subsystems; reactions are grouped by the subsystem or pathway that their identifiers have in BiGG, VMH, KEGG or MetaCyc, so a group may be only a fragment of its pathway.
Gene identifiers with a prefix, such as rto:RTO_19390, appear to be sequence matches in KEGG and can belong to other species.

- 2 Pyruvate + H+ => CO2 + (2S)-2-hydroxy-2-methyl-3-oxobutanoate in the cytosol. (S)-2-acetolactate pyruvate-lyase (carboxylating) (EC 2.2.1.6, 4.1.3.18), encoded by rto:RTO_19390 or rto:RTO_20070 or rum:CK1_22030 or rto:RTO_24080 or sna:Snas_4355.
- NADPH + H+ + (2S)-2-hydroxy-2-methyl-3-oxobutanoate <=> (2R)-2,3-dihydroxy-3-methylbutanoate + NADP in the cytosol. (R)-2,3-Dihydroxy-3-methylbutanoate:NADP+ oxidoreductase (isomerizing) (EC 1.1.1.86), encoded by rto:RTO_19410.
- (2R)-2,3-dihydroxy-3-methylbutanoate => H2O + 3-Methyl-2-oxobutanoate in the cytosol. (R)-2,3-Dihydroxy-3-methylbutanoate hydro-lyase (EC 4.2.1.9), encoded by rto:RTO_20060.
- L-Valine + Pyruvate <=> 3-Methyl-2-oxobutanoate + L-Alanine in the cytosol. Valine--Pyruvate Aminotransferase (EC 2.6.1.66), encoded by rto:RTO_18920 or blz:BLGT_05590.
- H2O + Acetyl-CoA + 3-Methyl-2-oxobutanoate => CoA + H+ + 2-Isopropylmalate in the cytosol. 2-Isopropylmalate Synthase (EC 2.3.3.13, 4.1.3.12), encoded by rto:RTO_21930.
- 2-Isopropylmalate <=> 2-Isopropylmaleate + H2O in the cytosol. Isopropylmalate Isomerase (EC 4.2.1.33), encoded by rgn:RGna_05705 or rgn:RGna_05700.
- 3-Isopropylmalate <=> H2O + 2-Isopropylmaleate in the cytosol. Isopropylmalate Isomerase (EC 4.2.1.33), encoded by rgn:RGna_05705 or rgn:RGna_05700.
- (2S)-2-hydroxy-2-methyl-3-oxobutanoate <=> 2-Oxo-3-hydroxyisovalerate in the cytosol. (S)-2-Acetolactate methylmutase (EC 1.1.1.86, 5.4.99.3), encoded by rto:RTO_19410.
- NADP + 2,3-Dihydroxy-isovalerate <=> NADPH + H+ + 2-Oxo-3-hydroxyisovalerate in the cytosol. (R)-2,3-Dihydroxy-3-methylbutanoate:NADP+ oxidoreductase (EC 1.1.1.86), encoded by rto:RTO_19410.
- D-Citramalate <=> H2O + Citraconate in the cytosol. (R)-2-Methylmalate Hydro-Lyase (EC 4.2.1.35), encoded by rgn:RGna_05705 or rgn:RGna_05700.
- Citraconate + H2O <=> D-erythro-3-Methylmalate in the cytosol. 2-methylmaleate hydratase, encoded by rgn:RGna_05705 or rgn:RGna_05700.
- NAD + D-erythro-3-Methylmalate => NADH + CO2 + 2-Oxobutyrate in the cytosol. (2R,3S)-3-methylmalate:NAD+ oxidoreductase (EC 1.1.1.85), encoded by rto:RTO_20050.
- Pyruvate + H+ + 2-Oxobutyrate <=> CO2 + 2-Aceto-2-hydroxybutanoate in the cytosol. Acetolactate Synthase (EC 2.2.1.6), encoded by rto:RTO_19390 or rto:RTO_20070 or rum:CK1_22030 or rto:RTO_24080 or sna:Snas_4355.
- 2-Aceto-2-hydroxybutanoate <=> (R)-3-Hydroxy-3-methyl-2-oxopentanoate in the cytosol. (S)-2-Aceto-2-hydroxybutanoate:NADP+ oxidoreductase (isomerizing) (EC 1.1.1.86, 5.4.99.3), encoded by rto:RTO_19410.
- 2,3-Dihydroxy-3-methylvalerate + NADP <=> NADPH + H+ + (R)-3-Hydroxy-3-methyl-2-oxopentanoate in the cytosol. (R)-2,3-Dihydroxy-3-methylpentanoate:NADP+ oxidoreductase (EC 1.1.1.86), encoded by rto:RTO_19410.
- 2,3-Dihydroxy-3-methylvalerate => H2O + 3MOP in the cytosol. Dihydroxy-Acid Dehydratase (EC 4.2.1.9), encoded by rto:RTO_20060.
- NAD + 3-Isopropylmalate <=> 2-isopropyl-3-oxosuccinate + NADH + H+ in the cytosol. (2R,3S)-3-isopropylmalate:NAD+ oxidoreductase (EC 1.1.1.85), encoded by rto:RTO_20050.